One subsystem of AGORA2 Escherichia coli KTE209, a genome-scale metabolic model of Escherichia coli KTE209, version 2.01: 4 reactions and 7 genes.

1. Diphosphomevalonate Decarboxylase, Cytosol
   (R)-5-Diphosphomevalonate + ATP => ADP + CO2 + Isopentenyl diphosphate + phosphate  (cytosol)
   Genes: WP_000137653.1
   MetaNetX MNXR68753

2. Isopentenyl-Diphosphate D-Isomerase, EC 5.3.3.2
   Isopentenyl diphosphate <=> Dimethylallyl diphosphate  (cytosol)
   Genes: A15S_RS19100 or WP_001192799.1
   Rhea 23287; KEGG R01123; MetaNetX MNXR100796

3. (2E,6E)-farnesyl-diphosphate diphosphate-lyase(alpha-farnesene-forming)
   Farnesyl diphosphate <=> alpha-Farnesene + Diphosphate  (cytosol)
   Genes: WP_001297933.1 or A15S_RS21735

4. Mevalonate Kinase (ATP) Cytosol
   ATP + (R)-mevalonate => (R)-5-phosphonatomevalonate(3-) + ADP + H+  (cytosol)
   Genes: WP_000559090.1 or WP_001219315.1
   MetaNetX MNXR3507

Subsystem: Squalene and cholesterol synthesis